A KEGG organism pathway
Organism: Streptomyces griseoviridis (Prokaryotes > Bacteria > Actinomycetota > Streptomyces) (part 5 of 10)
Projected from a reference pathway through KEGG orthologs, so not all of it need apply to this organism.

Reaction sequence 66
5. New starting compound: D-Ribulose 5-phosphate <=> L-3,4-Dihydroxybutan-2-one 4-phosphate. D-Ribulose 5-phosphate <=> L-3,4-Dihydroxybutan-2-one 4-phosphate + Formate (R07281, EC 4.1.99.12). Catalysed by 3,4-dihydroxy 2-butanone 4-phosphate synthase / GTP cyclohydrolase II: ELQ87_32560.
6. 5-Amino-6-(1-D-ribitylamino)uracil + L-3,4-Dihydroxybutan-2-one 4-phosphate <=> 6,7-Dimethyl-8-(D-ribityl)lumazine. 5-Amino-6-(1-D-ribitylamino)uracil + L-3,4-Dihydroxybutan-2-one 4-phosphate <=> 6,7-Dimethyl-8-(D-ribityl)lumazine + 2 H2O + Orthophosphate (R04457, EC 2.5.1.78). Catalysed by 6,7-dimethyl-8-ribityllumazine synthase: ELQ87_32565.
7. 6,7-Dimethyl-8-(D-ribityl)lumazine <=> Riboflavin. 2 6,7-Dimethyl-8-(D-ribityl)lumazine <=> Riboflavin + 5-Amino-6-(1-D-ribitylamino)uracil (R00066, EC 2.5.1.9). Catalysed by riboflavin synthase: ELQ87_32550.
8. Riboflavin <=> FMN. ATP + Riboflavin <=> ADP + FMN (R00549, EC 2.7.1.26). Catalysed by riboflavin kinase / FMN adenylyltransferase: ELQ87_11125.
9. FMN <=> FAD. ATP + FMN <=> Diphosphate + FAD (R00161, EC 2.7.7.2). Catalysed by riboflavin kinase / FMN adenylyltransferase: ELQ87_11125.

Reaction sequence 67
1. 5-Amino-6-(1-D-ribitylamino)uracil <=> 5-Amino-5-(4-hydroxybenzyl)-6-(D-ribitylimino)-5,6-dihydrouracil. 5-Amino-6-(1-D-ribitylamino)uracil + L-Tyrosine + S-Adenosyl-L-methionine <=> 5-Amino-5-(4-hydroxybenzyl)-6-(D-ribitylimino)-5,6-dihydrouracil + Iminoglycine + L-Methionine + 5'-Deoxyadenosine (R12161, EC 2.5.1.147). Catalysed by FO synthase: ELQ87_22200.
2. 5-Amino-5-(4-hydroxybenzyl)-6-(D-ribitylimino)-5,6-dihydrouracil <=> 7,8-Didemethyl-8-hydroxy-5-deazariboflavin. 5-Amino-5-(4-hydroxybenzyl)-6-(D-ribitylimino)-5,6-dihydrouracil + S-Adenosyl-L-methionine <=> 7,8-Didemethyl-8-hydroxy-5-deazariboflavin + Ammonia + L-Methionine + 5'-Deoxyadenosine (R12162, EC 4.3.1.32). Catalysed by FO synthase: ELQ87_22200.
3. New starting compound: (2S)-2-Phospholactate <=> (2S)-Lactyl-2-diphospho-5'-guanosine. (2S)-2-Phospholactate + GTP <=> (2S)-Lactyl-2-diphospho-5'-guanosine + Diphosphate (R09397, EC 2.7.7.68). Catalysed by 2-phospho-L-lactate/phosphoenolpyruvate guanylyltransferase: cofC (ELQ87_11795).
4. (2S)-Lactyl-2-diphospho-5'-guanosine + 7,8-Didemethyl-8-hydroxy-5-deazariboflavin <=> Coenzyme F420-0. 7,8-Didemethyl-8-hydroxy-5-deazariboflavin + (2S)-Lactyl-2-diphospho-5'-guanosine <=> Coenzyme F420-0 + GMP (R09398, EC 2.7.8.28). Catalysed by LPPG:FO 2-phospho-L-lactate transferase: ELQ87_23320.
5. Coenzyme F420-0 <=> Coenzyme F420-1. Coenzyme F420-0 + GTP + L-Glutamate <=> Coenzyme F420-1 + GDP + Orthophosphate (R09399, EC 6.3.2.31). Catalysed by dehydro coenzyme F420 reductase / coenzyme F420-0:L-glutamate ligase / coenzyme F420-1:gamma-L-glutamate ligase: ELQ87_23315.
6. Coenzyme F420-1 <=> Coenzyme F420. Coenzyme F420-1 + GTP + L-Glutamate <=> Coenzyme F420 + GDP + Orthophosphate (R09400, EC 6.3.2.34). Catalysed by dehydro coenzyme F420 reductase / coenzyme F420-0:L-glutamate ligase / coenzyme F420-1:gamma-L-glutamate ligase: ELQ87_23315.

Reaction sequence 68 (genes listed for only part of it)
1. L-Tryptophan <=> L-Formylkynurenine. L-Tryptophan + Oxygen <=> L-Formylkynurenine (R00678, EC 1.13.11.11). Catalysed by tryptophan 2,3-dioxygenase: ELQ87_18135.
2. L-Formylkynurenine <=> L-Kynurenine. Reaction R01959. No gene is listed for this step.
3. L-Kynurenine <=> 3-Hydroxy-L-kynurenine. Reaction R01960. No gene is listed for this step.
4. 3-Hydroxy-L-kynurenine <=> 3-Hydroxyanthranilate. 3-Hydroxy-L-kynurenine + H2O <=> 3-Hydroxyanthranilate + L-Alanine (R02668, EC 3.7.1.3). Catalysed by kynureninase: kynU (ELQ87_18130).
5. 3-Hydroxyanthranilate <=> 2-Amino-3-carboxymuconate semialdehyde. Reaction R02665. No gene is listed for this step.
6. 2-Amino-3-carboxymuconate semialdehyde <=> Quinolinate. Quinolinate + H2O <=> 2-Amino-3-carboxymuconate semialdehyde (R04293). Non-enzymatic.
7. Quinolinate <=> Nicotinate D-ribonucleotide. Reaction R03348 (ELQ87_17185), as in step 3 of reaction sequence 21.
8. Nicotinate D-ribonucleotide <=> Deamino-NAD+. Reaction R03005 (ELQ87_26430), as in step 4 of reaction sequence 21.
9. Deamino-NAD+ <=> NAD+. Reaction R00189 (ELQ87_35620), as in step 5 of reaction sequence 21. Alternatively: Reaction R00257 (ELQ87_28145), as in step 5 of reaction sequence 21.

Reaction sequence 69 (genes listed for only part of it)
1. Sulfur-carrier protein <=> Adenylyl-[sulfur-carrier protein]. Reaction R07459. No gene is listed for this step.
2. Adenylyl-[sulfur-carrier protein] <=> Thiocarboxy-[sulfur-carrier protein]. Reaction R07461. No gene is listed for this step.
3. New starting compound: Glycine <=> Iminoglycine. Glycine + Oxygen <=> Iminoglycine + Hydrogen peroxide (R07463, EC 1.4.3.19). Catalysed by glycine oxidase: thiO (ELQ87_28770).
4. 1-Deoxy-D-xylulose 5-phosphate + Iminoglycine + Thiocarboxy-[sulfur-carrier protein] <=> 2-[(2R,5Z)-2-Carboxy-4-methylthiazol-5(2H)-ylidene]ethyl phosphate. 1-Deoxy-D-xylulose 5-phosphate + Iminoglycine + Thiocarboxy-[sulfur-carrier protein] <=> 2-[(2R,5Z)-2-Carboxy-4-methylthiazol-5(2H)-ylidene]ethyl phosphate + Sulfur-carrier protein + 2 H2O (R10247, EC 2.8.1.10). Catalysed by thiazole synthase: ELQ87_28760.
5. 2-[(2R,5Z)-2-Carboxy-4-methylthiazol-5(2H)-ylidene]ethyl phosphate <=> 2-(2-Carboxy-4-methylthiazol-5-yl)ethyl phosphate. Reaction R09977. No gene is listed for this step.
6. New starting compound: Aminoimidazole ribotide <=> 4-Amino-2-methyl-5-(phosphooxymethyl)pyrimidine. Aminoimidazole ribotide + S-Adenosyl-L-methionine <=> 4-Amino-2-methyl-5-(phosphooxymethyl)pyrimidine + 5'-Deoxyadenosine + L-Methionine + Formate + CO (R03472, EC 4.1.99.17). Catalysed by phosphomethylpyrimidine synthase: thiC (ELQ87_19540).
7. 4-Amino-2-methyl-5-(phosphooxymethyl)pyrimidine <=> 4-Amino-5-hydroxymethyl-2-methylpyrimidine diphosphate. ATP + 4-Amino-2-methyl-5-(phosphooxymethyl)pyrimidine <=> ADP + 4-Amino-5-hydroxymethyl-2-methylpyrimidine diphosphate (R04509, EC 2.7.4.7). Catalysed by hydroxymethylpyrimidine/phosphomethylpyrimidine kinase: thiD (ELQ87_11760).
8. 4-Amino-5-hydroxymethyl-2-methylpyrimidine diphosphate + 2-(2-Carboxy-4-methylthiazol-5-yl)ethyl phosphate <=> Thiamin monophosphate. 4-Amino-5-hydroxymethyl-2-methylpyrimidine diphosphate + 2-(2-Carboxy-4-methylthiazol-5-yl)ethyl phosphate <=> Thiamin monophosphate + Diphosphate + CO2 (R10712, EC 2.5.1.3). Catalysed by thiamine-phosphate pyrophosphorylase: ELQ87_28785.
9. Thiamin monophosphate <=> Thiamin diphosphate. ATP + Thiamin monophosphate <=> ADP + Thiamin diphosphate (R00617, EC 2.7.4.16). Catalysed by thiamine-monophosphate kinase: ELQ87_11765.

Reaction sequence 70 (genes listed for only part of it)
1. Xanthine <=> Urate. Reaction R02103 or R02107. No gene is listed for this step.
2. Urate <=> 5-Hydroxyisourate. Urate + Oxygen + H2O <=> 5-Hydroxyisourate + Hydrogen peroxide (R02106, EC 1.7.3.3). Catalysed by urate oxidase: pucL (ELQ87_07305).
3. 5-Hydroxyisourate <=> 5-Hydroxy-2-oxo-4-ureido-2,5-dihydro-1H-imidazole-5-carboxylate. 5-Hydroxyisourate + H2O <=> 5-Hydroxy-2-oxo-4-ureido-2,5-dihydro-1H-imidazole-5-carboxylate (R06601, EC 3.5.2.17). Catalysed by 5-hydroxyisourate hydrolase: uraH (ELQ87_07310).
4. 5-Hydroxy-2-oxo-4-ureido-2,5-dihydro-1H-imidazole-5-carboxylate <=> (S)-Allantoin. 5-Hydroxy-2-oxo-4-ureido-2,5-dihydro-1H-imidazole-5-carboxylate <=> (S)-Allantoin + CO2 (R06604, EC 4.1.1.97). Catalysed by 2-oxo-4-hydroxy-4-carboxy-5-ureidoimidazoline decarboxylase: uraD (ELQ87_07315), ELQ87_15095.
5. (S)-Allantoin <=> Allantoate. (S)-Allantoin + H2O <=> Allantoate (R02425, EC 3.5.2.5). Catalysed by allantoinase: allB (ELQ87_07200).
6. Allantoate <=> Urea. Allantoate + H2O <=> (S)-Ureidoglycolate + Urea (R02422, EC 3.5.3.4). Catalysed by allantoicase: alc (ELQ87_07195).

Reaction sequence 71 (genes listed for only part of it)
1. D-Glucose 1-phosphate <=> ADP-glucose. ATP + D-Glucose 1-phosphate <=> Diphosphate + ADP-glucose (R00948, EC 2.7.7.27). Catalysed by glucose-1-phosphate adenylyltransferase: glgC (ELQ87_04435).
2. ADP-glucose <=> Amylose. Reaction R02421. No gene is listed for this step.
3. Amylose <=> Starch (R02110, EC 2.4.1.18). Catalysed by 1,4-alpha-glucan branching enzyme: glgB (ELQ87_12460), glgB (ELQ87_37135).
4. Starch <=> Maltodextrin. Starch + n H2O <=> (n+1) Maltodextrin (R11261, EC 3.2.1.68). Catalysed by isoamylase: glgX (ELQ87_08695), glgX (ELQ87_12395), glgX (ELQ87_37165).
5. Maltodextrin <=> 1-alpha-D-[(1->4)-alpha-D-Glucosyl](n-1)-alpha-D-glucopyranoside (R01824, EC 5.4.99.15). Catalysed by (1->4)-alpha-D-glucan 1-alpha-D-glucosylmutase: treY (ELQ87_08700).
6. 1-alpha-D-[(1->4)-alpha-D-Glucosyl](n-1)-alpha-D-glucopyranoside <=> alpha,alpha-Trehalose. 1-alpha-D-[(1->4)-alpha-D-Glucosyl](n-1)-alpha-D-glucopyranoside + H2O <=> alpha,alpha-Trehalose + Maltodextrin (R11256, EC 3.2.1.141). Catalysed by maltooligosyltrehalose trehalohydrolase: treZ (ELQ87_08720).

Reaction sequence 72 (genes listed for only part of it)
1. Uracil <=> 5,6-Dihydrouracil. Reaction R00978 or R00977. No gene is listed for this step.
2. 5,6-Dihydrouracil <=> 3-Ureidopropionate. 5,6-Dihydrouracil + H2O <=> 3-Ureidopropionate (R02269, EC 3.5.2.2). Catalysed by dihydropyrimidinase: hydA (ELQ87_06860).
3. 3-Ureidopropionate <=> beta-Alanine. 3-Ureidopropionate + H2O <=> beta-Alanine + CO2 + Ammonia (R00905, EC 3.5.1.6). Catalysed by beta-ureidopropionase: ELQ87_06865, ELQ87_06880; beta-ureidopropionase / N-carbamoyl-L-amino-acid hydrolase: ELQ87_23130.
4. New starting compound: Thymine <=> (R)-5,6-Dihydrothymine. Reaction R01415 or R11026. No gene is listed for this step.
5. (R)-5,6-Dihydrothymine <=> (R)-3-Ureidoisobutyrate. (R)-5,6-Dihydrothymine + H2O <=> (R)-3-Ureidoisobutyrate (R03055, EC 3.5.2.2). Catalysed by dihydropyrimidinase: hydA.
6. (R)-3-Ureidoisobutyrate <=> (R)-3-Amino-2-methylpropanoate. (R)-3-Ureidoisobutyrate + H2O <=> (R)-3-Amino-2-methylpropanoate + CO2 + Ammonia (R04666, EC 3.5.1.6). Catalysed by beta-ureidopropionase: ELQ87_06865, ELQ87_06880; beta-ureidopropionase / N-carbamoyl-L-amino-acid hydrolase: ELQ87_23130.

Reaction sequence 73 (genes listed for only part of it)
1. L-Tyrosine <=> 3-(4-Hydroxyphenyl)pyruvate. L-Tyrosine + 2-Oxoglutarate <=> 3-(4-Hydroxyphenyl)pyruvate + L-Glutamate (R00734, EC 2.6.1.1, 2.6.1.9). Catalysed by aspartate aminotransferase: ELQ87_16050; histidinol-phosphate aminotransferase: hisC, ELQ87_29050, ELQ87_30260.
2. 3-(4-Hydroxyphenyl)pyruvate <=> Homogentisate. 3-(4-Hydroxyphenyl)pyruvate + Oxygen <=> Homogentisate + CO2 (R02521, EC 1.13.11.27). Catalysed by 4-hydroxyphenylpyruvate dioxygenase: hppD (ELQ87_23930).
3. Homogentisate <=> 4-Maleylacetoacetate. Homogentisate + Oxygen <=> 4-Maleylacetoacetate (R02519, EC 1.13.11.5). Catalysed by homogentisate 1,2-dioxygenase: hmgA (ELQ87_31070).
4. 4-Maleylacetoacetate <=> 4-Fumarylacetoacetate. Reaction R03181. No gene is listed for this step.
5. 4-Fumarylacetoacetate <=> Acetoacetate + Fumarate. Acetoacetate + Fumarate <=> 4-Fumarylacetoacetate + H2O (R01364, EC 3.7.1.2). Catalysed by fumarylacetoacetase: fahA (ELQ87_16325).

Reaction sequence 74 (genes listed for only part of it)
1. Acetyl-CoA <=> Malonyl-CoA. ATP + Acetyl-CoA + HCO3- <=> ADP + Orthophosphate + Malonyl-CoA (R00742, EC 6.4.1.2). Catalysed by acetyl-CoA/propionyl-CoA/long-chain acyl-CoA carboxylase, biotin carboxylase, biotin carboxyl carrier protein: ELQ87_14690.
2. Malonyl-CoA <=> Malonyl-[acyl-carrier protein]. Malonyl-CoA + Acyl-carrier protein <=> CoA + Malonyl-[acyl-carrier protein] (R01626, EC 2.3.1.39). Catalysed by [acyl-carrier-protein] S-malonyltransferase: ELQ87_27350, ELQ87_38705.
3. From the substrate of step 1: Acetyl-CoA <=> Acetyl-[acyl-carrier protein]. Reaction R01624. No gene is listed for this step.
4. Acetyl-[acyl-carrier protein] + Malonyl-[acyl-carrier protein] <=> Acetoacetyl-[acp]. Acetyl-[acyl-carrier protein] + Malonyl-[acyl-carrier protein] <=> Acetoacetyl-[acp] + CO2 + Acyl-carrier protein (R04355, EC 2.3.1.179). Catalysed by 3-oxoacyl-[acyl-carrier-protein] synthase II: ELQ87_00915, fabF (ELQ87_07735), ELQ87_27335, ELQ87_38095.
* Alternative to steps 3-4: Acetyl-CoA + Malonyl-[acyl-carrier protein] <=> Acetoacetyl-[acp]. Acetyl-CoA + Malonyl-[acyl-carrier protein] <=> Acetoacetyl-[acp] + CoA + CO2 (R10707, EC 2.3.1.180). Catalysed by 3-oxoacyl-[acyl-carrier-protein] synthase III: ELQ87_00895, ELQ87_05085, ELQ87_05130, ELQ87_06390, ELQ87_08145, ELQ87_27345, ELQ87_38715.

Reaction sequence 75 (genes listed for only part of it)
1. D-Gluconic acid <=> 2-Dehydro-3-deoxy-D-gluconate. Reaction R01538. No gene is listed for this step.
2. 2-Dehydro-3-deoxy-D-gluconate <=> 2-Dehydro-3-deoxy-6-phospho-D-gluconate. ATP + 2-Dehydro-3-deoxy-D-gluconate <=> ADP + 2-Dehydro-3-deoxy-6-phospho-D-gluconate (R01541, EC 2.7.1.45). Catalysed by 2-dehydro-3-deoxygluconokinase: ELQ87_14330.
3. 2-Dehydro-3-deoxy-6-phospho-D-gluconate <=> D-Glyceraldehyde 3-phosphate + Pyruvate (R05605, EC 4.1.2.14). Catalysed by 2-dehydro-3-deoxyphosphogluconate aldolase / (4S)-4-hydroxy-2-oxoglutarate aldolase: eda (ELQ87_27850).
4. D-Glyceraldehyde 3-phosphate <=> 3-Phospho-D-glyceroyl phosphate. Reaction R01061 (gap, ELQ87_35945), as in step 6 of reaction sequence 7.
5. 3-Phospho-D-glyceroyl phosphate <=> 3-Phospho-D-glycerate. Reaction R01512 (ELQ87_29785), as in step 7 of reaction sequence 7.

Reaction sequence 76 (genes listed for only part of it)
1. GTP <=> (8S)-3',8-Cyclo-7,8-dihydroguanosine 5'-triphosphate. GTP + S-Adenosyl-L-methionine + Reduced acceptor <=> (8S)-3',8-Cyclo-7,8-dihydroguanosine 5'-triphosphate + 5'-Deoxyadenosine + L-Methionine + Acceptor (R09394, EC 4.1.99.22). Catalysed by GTP 3',8-cyclase: moaA (ELQ87_30475).
2. (8S)-3',8-Cyclo-7,8-dihydroguanosine 5'-triphosphate <=> Precursor Z. (8S)-3',8-Cyclo-7,8-dihydroguanosine 5'-triphosphate + H2O <=> Precursor Z + Diphosphate (R11372, EC 4.6.1.17). Catalysed by cyclic pyranopterin monophosphate synthase: moaC (ELQ87_22555).
3. Precursor Z <=> Molybdopterin. Precursor Z + 2 Thiocarboxy-[sulfur-carrier protein] <=> Molybdopterin + 2 Sulfur-carrier protein (R09395, EC 2.8.1.12). Catalysed by molybdopterin synthase catalytic subunit: ELQ87_13410.
4. Molybdopterin <=> Adenylated molybdopterin. Reaction R09726. No gene is listed for this step.
5. Adenylated molybdopterin <=> Molybdoenzyme molybdenum cofactor. Adenylated molybdopterin + Molybdate <=> Molybdoenzyme molybdenum cofactor + AMP + H2O (R09735, EC 2.10.1.1). Catalysed by molybdopterin molybdotransferase: ELQ87_18925, ELQ87_22550.

Reaction sequence 77 (genes listed for only part of it)
1. Betaine <=> N,N-Dimethylglycine. Reaction R13016. No gene is listed for this step.
2. N,N-Dimethylglycine <=> Sarcosine. N,N-Dimethylglycine + Tetrahydrofolate + Oxygen <=> Sarcosine + 5,10-Methylenetetrahydrofolate + Hydrogen peroxide (R01564, EC 1.5.3.10). Catalysed by dimethylglycine oxidase: ELQ87_32780.
3. Sarcosine <=> Glycine. Sarcosine + H2O + Oxygen <=> Glycine + Formaldehyde + Hydrogen peroxide (R00610, EC 1.5.3.1). Catalysed by sarcosine oxidase: ELQ87_32775.
4. Glycine <=> L-Serine. 5,10-Methylenetetrahydrofolate + Glycine + H2O <=> Tetrahydrofolate + L-Serine (R00945, EC 2.1.2.1). Catalysed by glycine hydroxymethyltransferase: ELQ87_12220, ELQ87_12815, ELQ87_15235.
5. L-Serine <=> Pyruvate. L-Serine <=> Pyruvate + Ammonia (R00220, EC 4.3.1.17, 4.3.1.19). Catalysed by L-serine dehydratase: ELQ87_12225; threonine dehydratase: ELQ87_14510, ELQ87_36885.

Reaction sequence 78 (genes listed for only part of it)
1. AMP <=> IMP. Reaction R00181. No gene is listed for this step.
2. IMP <=> Inosine. IMP + H2O <=> Inosine + Orthophosphate (R01126, EC 3.1.3.5). Catalysed by 5'-nucleotidase: ELQ87_20590; 5'-nucleotidase: ELQ87_24340.
3. From the substrate of step 1: AMP <=> Adenosine. AMP + H2O <=> Adenosine + Orthophosphate (R00183, EC 3.1.3.5). Catalysed by 5'-nucleotidase: ELQ87_20590; 5'-nucleotidase: ELQ87_24340.
4. Adenosine <=> Inosine. Adenosine + H2O <=> Inosine + Ammonia (R01560, EC 3.5.4.4). Catalysed by adenosine deaminase: ELQ87_14800, ELQ87_16055, ELQ87_36750; purine-nucleoside/S-methyl-5'-thioadenosine phosphorylase / adenosine deaminase: pgeF.
5. Inosine <=> Hypoxanthine. Inosine + Orthophosphate <=> Hypoxanthine + alpha-D-Ribose 1-phosphate (R01863, EC 2.4.2.1). Catalysed by purine-nucleoside phosphorylase: ELQ87_14715; purine-nucleoside/S-methyl-5'-thioadenosine phosphorylase / adenosine deaminase: pgeF.
6. Hypoxanthine <=> Xanthine. Reaction R01768 or R01769. No gene is listed for this step.
7. Xanthine <=> Urate. Reaction R02103 or R02107. No gene is listed for this step.

Reaction sequence 79 (genes listed for only part of it)
1. L-Glutamate + L-Cysteine <=> gamma-L-Glutamyl-L-cysteine. ATP + L-Glutamate + L-Cysteine <=> ADP + Orthophosphate + gamma-L-Glutamyl-L-cysteine (R00894, EC 6.3.2.2). Catalysed by glutamate---cysteine ligase: egtA (ELQ87_04125).
2. New starting compound: L-Histidine <=> Hercynine. L-Histidine + 3 S-Adenosyl-L-methionine + H+ <=> Hercynine + 3 S-Adenosyl-L-homocysteine (R01169, EC 2.1.1.44). Catalysed by L-histidine Nalpha-methyltransferase: egtD (ELQ87_04140).
3. gamma-L-Glutamyl-L-cysteine + Hercynine <=> gamma-L-Glutamyl-S-(hercyn-2-yl)-L-cysteine S-oxide. Hercynine + gamma-L-Glutamyl-L-cysteine + Oxygen <=> gamma-L-Glutamyl-S-(hercyn-2-yl)-L-cysteine S-oxide + H2O (R11013, EC 1.14.99.50). Catalysed by gamma-glutamyl hercynylcysteine S-oxide synthase: ELQ87_04130.
4. gamma-L-Glutamyl-S-(hercyn-2-yl)-L-cysteine S-oxide <=> S-(Hercyn-2-yl)-L-cysteine S-oxide. gamma-L-Glutamyl-S-(hercyn-2-yl)-L-cysteine S-oxide + H2O <=> S-(Hercyn-2-yl)-L-cysteine S-oxide + L-Glutamate (R11021, EC 3.5.1.118). Catalysed by gamma-glutamyl hercynylcysteine S-oxide hydrolase: egtC (ELQ87_04135).
5. S-(Hercyn-2-yl)-L-cysteine S-oxide <=> Ergothioneine. Reaction R11023. No gene is listed for this step.

Reaction sequence 80
1. Chorismate <=> Prephenate (R01715, EC 5.4.99.5). Catalysed by chorismate mutase: ELQ87_29285; chorismate mutase: ELQ87_15540; chorismate mutase: aroH (ELQ87_30800).
2. Prephenate <=> Phenylpyruvate. Prephenate <=> Phenylpyruvate + H2O + CO2 (R01373, EC 4.2.1.51). Catalysed by prephenate dehydratase: pheA (ELQ87_19660).
3. Phenylpyruvate <=> L-Phenylalanine. L-Phenylalanine + 2-Oxoglutarate <=> Phenylpyruvate + L-Glutamate (R00694, EC 2.6.1.1, 2.6.1.9). Catalysed by aspartate aminotransferase: ELQ87_16050; histidinol-phosphate aminotransferase: hisC, ELQ87_29050, ELQ87_30260.

Reaction sequence 81 (genes listed for only part of it)
1. Tetrahydrofolate <=> 5,10-Methylenetetrahydrofolate. Reaction R00945 (ELQ87_12220, ELQ87_12815, ELQ87_15235), as in step 4 of reaction sequence 77.
2. 5,10-Methylenetetrahydrofolate <=> 5,10-Methenyltetrahydrofolate. 5,10-Methylenetetrahydrofolate + NADP+ <=> 5,10-Methenyltetrahydrofolate + NADPH (R01220, EC 1.5.1.5). Catalysed by methylenetetrahydrofolate dehydrogenase (NADP+) / methenyltetrahydrofolate cyclohydrolase: ELQ87_10260, ELQ87_15360.
3. 5,10-Methenyltetrahydrofolate <=> 10-Formyltetrahydrofolate. 5,10-Methenyltetrahydrofolate + H2O <=> 10-Formyltetrahydrofolate + H+ (R01655, EC 3.5.4.9). Catalysed by methylenetetrahydrofolate dehydrogenase (NADP+) / methenyltetrahydrofolate cyclohydrolase: ELQ87_10260, ELQ87_15360.
4. 10-Formyltetrahydrofolate <=> Tetrahydrofolate. Reaction R00943. No gene is listed for this step.

Reaction sequence 82 (genes listed for only part of it)
1. L-Histidine <=> Urocanate. L-Histidine <=> Urocanate + Ammonia (R01168, EC 4.3.1.3). Catalysed by histidine ammonia-lyase: ELQ87_08840, hutH (ELQ87_14635), ELQ87_23085.
2. Urocanate <=> 4-Imidazolone-5-propanoate. 4-Imidazolone-5-propanoate <=> Urocanate + H2O (R02914, EC 4.2.1.49). Catalysed by urocanate hydratase: hutU (ELQ87_23125).
3. 4-Imidazolone-5-propanoate <=> N-Formimino-L-glutamate. 4-Imidazolone-5-propanoate + H2O <=> N-Formimino-L-glutamate (R02288, EC 3.5.2.7). Catalysed by imidazolonepropionase: ELQ87_23140.
4. N-Formimino-L-glutamate <=> N-Formyl-L-glutamate. Reaction R02286. No gene is listed for this step.
5. N-Formyl-L-glutamate <=> L-Glutamate. Reaction R00525. No gene is listed for this step.

Reaction sequence 83 (genes listed for only part of it)
1. Pyruvate <=> (R)-2-Methylmalate. Reaction R07399. No gene is listed for this step.
2. (R)-2-Methylmalate <=> 2-Methylmaleate. (R)-2-Methylmalate <=> 2-Methylmaleate + H2O (R03896, EC 4.2.1.35). Catalysed by 3-isopropylmalate/(R)-2-methylmalate dehydratase large subunit: leuC; 3-isopropylmalate/(R)-2-methylmalate dehydratase small subunit: leuD.
3. 2-Methylmaleate <=> D-erythro-3-Methylmalate. 2-Methylmaleate + H2O <=> D-erythro-3-Methylmalate (R03898, EC 4.2.1.35). Catalysed by 3-isopropylmalate/(R)-2-methylmalate dehydratase large subunit: leuC; 3-isopropylmalate/(R)-2-methylmalate dehydratase small subunit: leuD.
4. D-erythro-3-Methylmalate <=> 2-Oxobutanoate. 2-Oxobutanoate + CO2 + NADH + H+ <=> D-erythro-3-Methylmalate + NAD+ (R00994, EC 1.1.1.85). Catalysed by 3-isopropylmalate dehydrogenase: ELQ87_11960.

Reaction sequence 84 (genes listed for only part of it)
1. dTDP-4-oxo-6-deoxy-D-glucose <=> dTDP-3,4-dioxo-2,6-dideoxy-D-glucose. dTDP-4-oxo-6-deoxy-D-glucose <=> dTDP-3,4-dioxo-2,6-dideoxy-D-glucose + H2O (R05518, EC 4.2.1.159). Catalysed by dTDP-4-dehydro-6-deoxy-alpha-D-glucopyranose 2,3-dehydratase: ELQ87_00890, ELQ87_08060.
2. dTDP-3,4-dioxo-2,6-dideoxy-D-glucose <=> dTDP-4-oxo-2,6-dideoxy-D-allose. Reaction R11051. No gene is listed for this step.
3. dTDP-4-oxo-2,6-dideoxy-D-allose <=> dTDP-3-methyl-4-oxo-2,6-dideoxy-D-glucose. S-Adenosyl-L-methionine + dTDP-4-oxo-2,6-dideoxy-D-allose <=> S-Adenosyl-L-homocysteine + dTDP-3-methyl-4-oxo-2,6-dideoxy-D-glucose (R08933, EC 2.1.1.-). Catalysed by NDP-4-keto-2,6-dideoxyhexose 3-C-methyltransferase: ELQ87_08065.
4. dTDP-3-methyl-4-oxo-2,6-dideoxy-D-glucose <=> dTDP-3-methyl-4-oxo-2,6-dideoxy-L-allose (R08934, EC 5.1.3.-). Catalysed by 5-epimerase: ELQ87_08070.
5. dTDP-3-methyl-4-oxo-2,6-dideoxy-L-allose <=> dTDP-L-mycarose. Reaction R06436. No gene is listed for this step.

Reaction sequence 85 (genes listed for only part of it)
1. 5-(2-Hydroxyethyl)-4-methylthiazole <=> 4-Methyl-5-(2-phosphooxyethyl)thiazole. Reaction R04448. No gene is listed for this step.
2. New starting compound: 4-Amino-5-hydroxymethyl-2-methylpyrimidine <=> 4-Amino-2-methyl-5-(phosphooxymethyl)pyrimidine. ATP + 4-Amino-5-hydroxymethyl-2-methylpyrimidine <=> ADP + 4-Amino-2-methyl-5-(phosphooxymethyl)pyrimidine (R03471, EC 2.7.1.49). Catalysed by hydroxymethylpyrimidine/phosphomethylpyrimidine kinase: thiD.
3. 4-Amino-2-methyl-5-(phosphooxymethyl)pyrimidine <=> 4-Amino-5-hydroxymethyl-2-methylpyrimidine diphosphate. Reaction R04509 (thiD), as in step 7 of reaction sequence 69.
4. 4-Amino-5-hydroxymethyl-2-methylpyrimidine diphosphate + 4-Methyl-5-(2-phosphooxyethyl)thiazole <=> Thiamin monophosphate. 4-Amino-5-hydroxymethyl-2-methylpyrimidine diphosphate + 4-Methyl-5-(2-phosphooxyethyl)thiazole <=> Diphosphate + Thiamin monophosphate (R03223, EC 2.5.1.3). Catalysed by thiamine-phosphate pyrophosphorylase: ELQ87_28785.

Reaction sequence 86
1. Starch <=> D-Glucose 1-phosphate. Starch + Orthophosphate <=> Amylose + D-Glucose 1-phosphate (R02111, EC 2.4.1.1). Catalysed by glycogen phosphorylase: ELQ87_12435; 4-alpha-glucanotransferase: malQ (ELQ87_26005).
2. D-Glucose 1-phosphate <=> D-Glucose 6-phosphate (R08639, EC 5.4.2.2). Catalysed by phosphoglucomutase: ELQ87_02150.

Reaction sequence 87 (genes listed for only part of it)
1. GMP <=> Guanosine. GMP + H2O <=> Guanosine + Orthophosphate (R01227, EC 3.1.3.5). Catalysed by 5'-nucleotidase: ELQ87_20590; 5'-nucleotidase: ELQ87_24340.
2. Guanosine <=> Guanine. Guanosine + Orthophosphate <=> Guanine + alpha-D-Ribose 1-phosphate (R02147, EC 2.4.2.1). Catalysed by purine-nucleoside phosphorylase: ELQ87_14715; purine-nucleoside/S-methyl-5'-thioadenosine phosphorylase / adenosine deaminase: pgeF.
3. Guanine <=> Xanthine. Reaction R01676. No gene is listed for this step.
4. Xanthine <=> Urate. Reaction R02103 or R02107. No gene is listed for this step.

Reaction sequence 88 (genes listed for only part of it)
1. Lycopene <=> gamma-Carotene (R05341, EC 5.5.1.19). Catalysed by lycopene beta-cyclase: ELQ87_38870.
2. gamma-Carotene <=> beta-Carotene (R03824, EC 5.5.1.19). Catalysed by lycopene beta-cyclase: ELQ87_38870.
3. beta-Carotene => beta-Cryptoxanthin. Reaction R07558. No gene is listed for this step.
4. beta-Cryptoxanthin => Zeaxanthin. Reaction R07559. No gene is listed for this step.

Further reactions
* Acetoacetyl-[acp] <=> (3R)-3-Hydroxybutanoyl-[acyl-carrier protein]. (3R)-3-Hydroxybutanoyl-[acyl-carrier protein] + NADP+ <=> Acetoacetyl-[acp] + NADPH + H+ (R04533, EC 1.1.1.100). Catalysed by 3-oxoacyl-[acyl-carrier protein] reductase: ELQ87_00845, ELQ87_00925, ELQ87_02045, ELQ87_07835, ELQ87_10970, ELQ87_15025, ELQ87_16695, ELQ87_17570, ELQ87_30415, fabG (ELQ87_30515), ELQ87_33160.
* Butyryl-[acp] + Malonyl-[acyl-carrier protein] <=> 3-Oxohexanoyl-[acp]. Butyryl-[acp] + Malonyl-[acyl-carrier protein] <=> 3-Oxohexanoyl-[acp] + CO2 + Acyl-carrier protein (R04952, EC 2.3.1.179). Catalysed by 3-oxoacyl-[acyl-carrier-protein] synthase II: ELQ87_00915, fabF, ELQ87_27335, ELQ87_38095.
* 3-Oxohexanoyl-[acp] <=> (3R)-3-Hydroxyhexanoyl-[acyl-carrier protein]. (3R)-3-Hydroxyhexanoyl-[acyl-carrier protein] + NADP+ <=> 3-Oxohexanoyl-[acp] + NADPH + H+ (R04953, EC 1.1.1.100). Catalysed by 3-oxoacyl-[acyl-carrier protein] reductase: ELQ87_00845, ELQ87_00925, ELQ87_02045, ELQ87_07835, ELQ87_10970, ELQ87_15025, ELQ87_16695, ELQ87_17570, ELQ87_30415, fabG, ELQ87_33160.
* Hexanoyl-[acp] + Malonyl-[acyl-carrier protein] <=> 3-Oxooctanoyl-[acp]. Hexanoyl-[acp] + Malonyl-[acyl-carrier protein] <=> 3-Oxooctanoyl-[acp] + CO2 + Acyl-carrier protein (R04957, EC 2.3.1.179). Catalysed by 3-oxoacyl-[acyl-carrier-protein] synthase II: ELQ87_00915, fabF, ELQ87_27335, ELQ87_38095.
* 3-Oxooctanoyl-[acp] <=> (3R)-3-Hydroxyoctanoyl-[acyl-carrier protein]. (3R)-3-Hydroxyoctanoyl-[acyl-carrier protein] + NADP+ <=> 3-Oxooctanoyl-[acp] + NADPH + H+ (R04536, EC 1.1.1.100). Catalysed by 3-oxoacyl-[acyl-carrier protein] reductase: ELQ87_00845, ELQ87_00925, ELQ87_02045, ELQ87_07835, ELQ87_10970, ELQ87_15025, ELQ87_16695, ELQ87_17570, ELQ87_30415, fabG, ELQ87_33160.
* Octanoyl-[acp] + Malonyl-[acyl-carrier protein] <=> 3-Oxodecanoyl-[acp]. Octanoyl-[acp] + Malonyl-[acyl-carrier protein] <=> 3-Oxodecanoyl-[acp] + CO2 + Acyl-carrier protein (R04960, EC 2.3.1.179). Catalysed by 3-oxoacyl-[acyl-carrier-protein] synthase II: ELQ87_00915, fabF, ELQ87_27335, ELQ87_38095.
* 3-Oxodecanoyl-[acp] <=> (3R)-3-Hydroxydecanoyl-[acyl-carrier protein]. (3R)-3-Hydroxydecanoyl-[acyl-carrier protein] + NADP+ <=> 3-Oxodecanoyl-[acp] + NADPH (R04534, EC 1.1.1.100). Catalysed by 3-oxoacyl-[acyl-carrier protein] reductase: ELQ87_00845, ELQ87_00925, ELQ87_02045, ELQ87_07835, ELQ87_10970, ELQ87_15025, ELQ87_16695, ELQ87_17570, ELQ87_30415, fabG, ELQ87_33160.
* Decanoyl-[acp] + Malonyl-[acyl-carrier protein] <=> 3-Oxododecanoyl-[acp]. Decanoyl-[acp] + Malonyl-[acyl-carrier protein] <=> 3-Oxododecanoyl-[acp] + CO2 + Acyl-carrier protein (R04963, EC 2.3.1.179). Catalysed by 3-oxoacyl-[acyl-carrier-protein] synthase II: ELQ87_00915, fabF, ELQ87_27335, ELQ87_38095.
* 3-Oxododecanoyl-[acp] <=> (3R)-3-Hydroxydodecanoyl-[acyl-carrier protein]. (3R)-3-Hydroxydodecanoyl-[acyl-carrier protein] + NADP+ <=> 3-Oxododecanoyl-[acp] + NADPH + H+ (R04964, EC 1.1.1.100). Catalysed by 3-oxoacyl-[acyl-carrier protein] reductase: ELQ87_00845, ELQ87_00925, ELQ87_02045, ELQ87_07835, ELQ87_10970, ELQ87_15025, ELQ87_16695, ELQ87_17570, ELQ87_30415, fabG, ELQ87_33160.
* Dodecanoyl-[acyl-carrier protein] + Malonyl-[acyl-carrier protein] <=> 3-Oxotetradecanoyl-[acp]. Dodecanoyl-[acyl-carrier protein] + Malonyl-[acyl-carrier protein] <=> 3-Oxotetradecanoyl-[acp] + CO2 + Acyl-carrier protein (R04726, EC 2.3.1.179). Catalysed by 3-oxoacyl-[acyl-carrier-protein] synthase II: ELQ87_00915, fabF, ELQ87_27335, ELQ87_38095.

The pathway described above: Metabolic pathways - Streptomyces griseoviridis
KEGG pathway sgd01100
